# De Novo Triacylglycerol Biosynthesis TG(14:1(9Z)/20:0/20:1(11Z)) (SMP0020723, PW021598)

Organism: Homo sapiens
Category: Metabolic

## Summary
A triglyceride (TG, triacylglycerol, TAG, or triacylglyceride) is an ester derived from glycerol and three fatty acids. Triglycerides are the main constituents of body fat in humans and other animals, as well as vegetable fat. They are also present in the blood to enable the bidirectional transference of adipose fat and blood glucose from the liver, and are a major component of human skin oils. (Wikipedia) De novo biosynthesis of triglycerides is also known as the phosphatidic acid pathway, and it is mainly associated with the liver and adipose tissue. All membrane-localized enzymes are coloured dark green in the image. First, dihydroxyacetone phosphate (or glycerone phosphate) from glycolysis is used by the cytosolic enzyme glycerol-3-phosphate dehydrogenase [NAD(+)] to synthesize sn-glycerol 3-phosphate. Second, the mitochondrial outer membrane enzyme glycerol-3-phosphate acyltransferase esterifies an acyl-group to the sn-1 position of sn-glycerol 3-phosphate to form 1-acyl-sn-glycerol 3-phosphate (lysophosphatidic acid or LPA). The next three steps are localized to the endoplasmic reticulum membrane. The enzyme 1-acyl-sn-glycerol-3-phosphate acyltransferase converts LPA into phosphatidic acid (1,2-diacyl-sn-glycerol 3-phosphate) by esterifying an acyl-group to the sn-2 position of the glycerol backbone. Next, magnesium-dependent phosphatidate phosphatase catalyzes the conversion of phosphatidic acid into diacylglycerol. Last, the enzyme diacylglycerol O-acyltransferase synthesizes triacylglycerol from diacylglycerol and a fatty acyl-CoA.

## Proteins
Glycerol-3-phosphate acyltransferase 1, mitochondrial (GPAM, Q9HCL2); Glycerol-3-phosphate dehydrogenase [NAD(+)], cytoplasmic (GPD1, P21695); 1-acyl-sn-glycerol-3-phosphate acyltransferase alpha (AGPAT1, Q99943); Diacylglycerol O-acyltransferase 1 (DGAT1, O75907); Phosphatidate phosphatase LPIN1 (LPIN1, Q14693)

## Metabolites
Coenzyme A; DG(14:1(9Z)/20:0/0:0); Dihydroxyacetone phosphate; Eicosanoyl-CoA; Glycerol 3-phosphate; Gondoyl-CoA; Hydrogen Ion; LPA(14:1(9Z)/0:0); Myristoleoyl-CoA; NAD; NADH; PA(14:1(9Z)/20:0); Phosphate; TG(14:1(9Z)/20:0/20:1(11Z)); Water

## Reactions and transport
1. NADH + Dihydroxyacetone phosphate + Hydrogen Ion => NAD + Glycerol 3-phosphate; catalysed by Glycerol-3-phosphate dehydrogenase [NAD(+)], cytoplasmic (GPD1)
2. Myristoleoyl-CoA + Glycerol 3-phosphate => Coenzyme A + LPA(14:1(9Z)/0:0); catalysed by Glycerol-3-phosphate acyltransferase 1, mitochondrial (GPAM)
3. Eicosanoyl-CoA + LPA(14:1(9Z)/0:0) => Coenzyme A + PA(14:1(9Z)/20:0); catalysed by 1-acyl-sn-glycerol-3-phosphate acyltransferase alpha (AGPAT1)
4. PA(14:1(9Z)/20:0) + Water => DG(14:1(9Z)/20:0/0:0) + Phosphate; catalysed by Phosphatidate phosphatase LPIN1 (LPIN1)
5. Gondoyl-CoA + DG(14:1(9Z)/20:0/0:0) => TG(14:1(9Z)/20:0/20:1(11Z)) + Coenzyme A; catalysed by Diacylglycerol O-acyltransferase 1 (DGAT1)

## Linked pathways
Glycolysis via Dihydroxyacetone phosphate

## References
PMID 18238778, PMID 21873652, PMID 16214399, PMID 8944226, PMID 24549054, PMID 7772607, PMID 14702039, PMID 17974005